Benzoate degradation in Neisseria meningitidis
Subsystem of 487.517 (emmamglass/PATHGENN), a genome-scale metabolic model of Neisseria meningitidis. It holds 4 reactions and 3 genes.
The model file names no subsystems; reactions are grouped by the subsystem or pathway that their identifiers have in BiGG, VMH, KEGG or MetaCyc, so a group may be only a fragment of its pathway.
Identifiers like nme:NMB1474 are KEGG genes, often of other species, which seem to stand in for this genome's matching genes.

- 2-Hydroxymuconate ⇌ 4-Oxalocrotonate in the cytosol. 4-oxalocrotonate tautomerase (EC 5.3.2.-, 5.3.2.6), encoded by nme:NMB1474.
- NADH + O2 + H+ + Benzoate → cis-1,2-dihydroxybenzoate + NAD in the cytosol. benzoate 1,2-dioxygenase (EC 1.14.12.10), encoded by bcen:DM39_5093.
- NADPH + O2 + H+ + Benzoate → NADP + cis-1,2-dihydroxybenzoate in the cytosol. rxn03898 (EC 1.14.12.10), encoded by bcen:DM39_5093.
- 4-Carboxymuconolactone + H+ → 3-oxoadipate-enol-lactone + CO2 in the cytosol. 4-Carboxymuconolactone carboxy-lyase (EC 4.1.1.44), encoded by rsc:RCFBP_11121.